Cardiolipin Biosynthesis CL(16:0/i-17:0/19:0/23:0) (SMP0208773)

Organism: Homo sapiens
Category: Metabolic

Summary
Cardiolipin (CL) is an important component of the inner mitochondrial membrane where it constitutes about 20% of the total lipid composition. It is essential for the optimal function of numerous enzymes that are involved in mitochondrial energy metabolism (Wikipedia). Cardiolipin biosynthesis occurs mainly in the mitochondria, but there also exists an alternative synthesis route for CDP-diacylglycerol that takes place in the endoplasmic reticulum. This second route may supplement this pathway. All membrane-localized enzymes are coloured dark green in the image. First, dihydroxyacetone phosphate (or glycerone phosphate) from glycolysis is used by the cytosolic enzyme glycerol-3-phosphate dehydrogenase [NAD(+)] to synthesize sn-glycerol 3-phosphate. Second, the mitochondrial outer membrane enzyme glycerol-3-phosphate acyltransferase esterifies an acyl-group to the sn-1 position of sn-glycerol 3-phosphate to form 1-acyl-sn-glycerol 3-phosphate (lysophosphatidic acid or LPA). Third, the enzyme 1-acyl-sn-glycerol-3-phosphate acyltransferase converts LPA into phosphatidic acid (PA or 1,2-diacyl-sn-glycerol 3-phosphate) by esterifying an acyl-group to the sn-2 position of the glycerol backbone. PA is then transferred to the inner mitochondrial membrane to continue cardiolipin synthesis. Fourth, magnesium-dependent phosphatidate cytidylyltransferase catalyzes the conversion of PA into CDP-diacylglycerol. Fifth, CDP-diacylglycerol--glycerol-3-phosphate 3-phosphatidyltransferase synthesizes phosphatidylglycerophosphate (PGP). Sixth, phosphatidylglycerophosphatase and protein-tyrosine phosphatase dephosphorylates PGP to form phosphatidylglycerol (PG). Last, cardiolipin synthase catalyzes the synthesis of cardiolipin by transferring a phosphatidyl group from a second CDP-diacylglycerol to PG. It requires a divalent metal cation cofactor.

References
PMID 16678169, PMID 21173190, PMID 22409430, PMID 18238778, PMID 16460752, PMID 24549054, PMID 7772607, PMID 14702039, PMID 17974005